AGORA2 Escherichia coli 99 0839: Terpenoid backbone biosynthesis
Organism: Escherichia coli 99 0839
20 reactions and 17 genes.

1. 1-deoxy-D-xylulose 5-phosphate synthase, EC 4.1.3.37
   Glyceraldehyde 3-phosphate + proton + Pyruvate → Carbon dioxide + 1-deoxy-D-xylulose 5-phosphate  (cytosol)
   Genes: 1005432.3.600.peg

2. 1-deoxy-D-xylulose reductoisomerase, reversible, EC 1.1.1.267
   1-deoxy-D-xylulose 5-phosphate + proton + Nicotinamide adenine dinucleotide phosphate - reduced ⇌ 2-C-methyl-D-erythritol 4-phosphate + Nicotinamide adenine dinucleotide phosphate  (cytosol)
   Genes: BC42_RS22160 or WP_000811924.1

3. 2-C-methyl-D-erythritol 4-phosphate cytidylyltransferase, EC 2.7.7.60
   2-C-methyl-D-erythritol 4-phosphate + CTP + proton → 4-(cytidine 5-diphospho)-2-C-methyl-D-erythritol + Diphosphate  (cytosol)
   Genes: WP_000246158.1 or BC42_RS08080

4. 4-(cytidine 5-diphospho)-2-C-methyl-D-erythritol kinase, EC 2.7.1.148
   4-(cytidine 5-diphospho)-2-C-methyl-D-erythritol + ATP → 2-phospho-4-(cytidine 5-diphospho)-2-C-methyl-D-erythritol + ADP + proton  (cytosol)
   Genes: BC42_RS16090

5. 2-C-methyl-D-erythritol 2,4-cyclodiphosphate synthase, EC 4.6.1.12
   2-phospho-4-(cytidine 5-diphospho)-2-C-methyl-D-erythritol → 2-C-methyl-D-erythritol 2,4-cyclodiphosphate + CMP  (cytosol)
   Genes: BC42_RS08085 or WP_001219242.1

6. 2C-methyl-D-erythritol 2,4 cyclodiphosphate dehydratase, EC 1.17.7.1
   2-C-methyl-D-erythritol 2,4-cyclodiphosphate + Nicotinamide adenine dinucleotide - reduced → 1-hydroxy-2-methyl-2-(E)-butenyl 4-diphosphate + Water + Nicotinamide adenine dinucleotide  (cytosol)
   Genes: BC42_RS09050

7. 1-hydroxy-2-methyl-2-(E)-butenyl 4-diphosphate reductase (dmpp), EC 1.17.1.2
   1-hydroxy-2-methyl-2-(E)-butenyl 4-diphosphate + proton + Nicotinamide adenine dinucleotide - reduced → Dimethylallyl diphosphate + Water + Nicotinamide adenine dinucleotide  (cytosol)
   Genes: WP_001166395.1 or BC42_RS22840

8. Dimethylallyl-diphosphate:aspulvinone-E dimethylallyltransferase
   Aspulvinone E + 2 Dimethylallyl diphosphate ⇌ Aspulvinone H + 2 Diphosphate  (cytosol)
   Genes: BC42_RS02060

9. 4-hydroxy-3-methylbut-2-enyl diphosphate reductase (NADP), reversible, EC 1.17.1.2
   1-hydroxy-2-methyl-2-(E)-butenyl 4-diphosphate + proton + Nicotinamide adenine dinucleotide phosphate - reduced ⇌ Dimethylallyl diphosphate + Water + Nicotinamide adenine dinucleotide phosphate  (cytosol)
   Genes: BC42_RS22840 or WP_001166395.1

10. dimethylallyl-diphosphate:leachianone-G 2-dimethylallyltransferase
   Dimethylallyl diphosphate + Leachianone G ⇌ Diphosphate + Sophoraflavanone G  (cytosol)
   Genes: BC42_RS01125

11. dimethylallyl-diphosphate:naringenin 8-dimethylallyltransferase
   Dimethylallyl diphosphate + Naringenin ⇌ Flavaprenin + Diphosphate  (cytosol)
   Genes: BC42_RS02445

12. 1-hydroxy-2-methyl-2-(E)-butenyl 4-diphosphate reductase (ipdp), EC 1.17.1.2
   1-hydroxy-2-methyl-2-(E)-butenyl 4-diphosphate + proton + Nicotinamide adenine dinucleotide - reduced → Water + Isopentenyl diphosphate + Nicotinamide adenine dinucleotide  (cytosol)
   Genes: BC42_RS22840 or WP_001166395.1

13. geranylgeranyltranstransferase, EC 2.5.1.81
   2-trans,6-trans,10-trans-geranylgeranyl diphosphate(3-) + Isopentenyl diphosphate → all-trans-Pentaprenyl diphosphate + Diphosphate  (cytosol)
   Genes: WP_001047341.1 or BC42_RS06235

14. trans-pentaprenyltranstransferase, EC 2.5.1.90
   Isopentenyl diphosphate + all-trans-Pentaprenyl diphosphate → all-trans-Hexaprenyl diphosphate + Diphosphate  (cytosol)
   Genes: BC42_RS06235 or WP_001047341.1

15. trans-hexaprenyltranstransferase, EC 2.5.1.30
   all-trans-Hexaprenyl diphosphate + Isopentenyl diphosphate → all-trans-Heptaprenyl diphosphate + Diphosphate  (cytosol)
   Genes: WP_001047341.1 or BC42_RS06235

16. all-trans-Heptaprenyltransferase, EC 2.5.1.90
   all-trans-Heptaprenyl diphosphate + Isopentenyl diphosphate → all-trans-Octaprenyl diphosphate + Diphosphate  (cytosol)
   Genes: WP_001047341.1 or BC42_RS06235

17. prenyl transferase, EC 2.5.1.30
   Farnesyl diphosphate + 4 Isopentenyl diphosphate → all-trans-Heptaprenyl diphosphate + 4 Diphosphate  (cytosol)

18. isopentenyl-diphosphateNAD(P)+ oxidoreductase, EC 1.17.1.2
   1-hydroxy-2-methyl-2-(E)-butenyl 4-diphosphate + proton + Nicotinamide adenine dinucleotide phosphate - reduced → Water + Isopentenyl diphosphate + Nicotinamide adenine dinucleotide phosphate  (cytosol)
   Genes: WP_001166395.1 or BC42_RS22840

19. S-prenyl-L-cysteine:oxygen oxidoreductase
   Water + O2 + Prenyl-L-cysteine → L-cysteine + Hydrogen peroxide + Prenal  (cytosol)
   Genes: WP_001301936.1

20. solanesyl-diphosphate:4-hydroxybenzoate nonaprenyltransferase
   4-hydroxybenzoate + all-trans-Nonaprenyl diphosphate; solanesyl diphosphate ⇌ Nonaprenyl-4-hydroxybenzoate + Diphosphate  (cytosol)
   Genes: BC42_RS02060